azospira_genomic (mishakula-group/community_sampling): L-Ndelta-acetylornithine biosynthesis
Organism: an organism or community that the file does not name
5 reactions and 3 genes.
The model file names no subsystems; reactions are grouped by the subsystem or pathway that their identifiers have in BiGG, VMH, KEGG or MetaCyc, so a group may be only a fragment of its pathway.

reaction | equation | compartment | EC | gene rule | PMID
ATP:L-glutamate 5-phosphotransferase | ATP0 [oryzae_c] + L-Glutamate0 [oryzae_c] + 0.01 oryzae_GLU5K_oryzae_c upper bound [fraction_reaction] ⇌ ADP0 [oryzae_c] + L-Glutamyl 5-phosphate0 [oryzae_c] + 0.01 oryzae_GLU5K_oryzae_c lower bound [fraction_reaction] | several | 2.7.2.11 | oryzae_NC_016616_1_169325_170437 | -
L-glutamate-5-semialdehyde:NADP+ 5-oxidoreductase (phosphorylating) | H+0 [oryzae_c] + NADPH0 [oryzae_c] + L-Glutamyl 5-phosphate0 [oryzae_c] + 0.01 oryzae_G5DHx_oryzae_c lower bound [fraction_reaction] → Phosphate0 [oryzae_c] + NADP0 [oryzae_c] + L-Glutamate5-semialdehyde0 [oryzae_c] | several | 1.2.1.41 | oryzae_NC_016616_1_1276654_1275404 | -
R03314 | L-Glutamate5-semialdehyde0 [oryzae_c] + 0.01 oryzae_G5SADrm_oryzae_c upper bound [fraction_reaction] → H2O0 [oryzae_c] + H+0 [oryzae_c] + 1-Pyrroline-5arboxylate0 [oryzae_c] | several | - | - | -
(S)-4-Amino-5-oxopentanoate:NADP+ 5-oxidoreductase | NADPH0 [oryzae_c] + L-Glutamyl 1-phosphate0 [oryzae_c] + 0.01 oryzae_rxn02990_oryzae_c0_oryzae_c lower bound [fraction_reaction] → Phosphate0 [oryzae_c] + NADP0 [oryzae_c] + L-Glutamate1-semialdehyde0 [oryzae_c] | several | 1.2.1.41 | oryzae_NC_016616_1_1276654_1275404 | -
proline oxidase | L-Proline0 [oryzae_c] + Ubiquinone-80 [oryzae_c] + 0.01 oryzae_rxn13741_oryzae_c0_oryzae_c upper bound [fraction_reaction] → H+0 [oryzae_c] + 1-Pyrroline-5arboxylate0 [oryzae_c] + Ubiquinol-80 [oryzae_c] | several | 1.5.1.2 | oryzae_NC_016616_1_598098_597298 | -

Genes: oryzae_NC_016616_1_169325_170437, oryzae_NC_016616_1_1276654_1275404, oryzae_NC_016616_1_598098_597298